SRR9222419.asm1 (Gibbons-Lab/2021_microbiome_course_data): Amino Acid Metabolism
Organism: an organism or community that the file does not name
48 reactions and 31 genes.
The model file names no subsystems; reactions are grouped by the subsystem or pathway that their identifiers have in BiGG, VMH, KEGG or MetaCyc, so a group may be only a fragment of its pathway.

reaction | equation | compartment | EC | gene rule | PMID
2-Acetolactate methylmutase | (S)-2-Acetolactate → 2-Oxo-3-hydroxyisovalerate | cytosol | - | k141_65_1 | -
(R)-2,3-Dihydroxy-3-methylbutanoate:NADP+ oxidoreductase | (R)-2,3-Dihydroxy-3-methylbutanoate + NADP+ ⇌ 2-Oxo-3-hydroxyisovalerate + H+ + NADPH | cytosol | - | k141_65_1 | -
2 methylbutanal dehydrogenase acid forming | 2 methylbutyraldehyde + H2O + NAD+ ⇌ 2 methyl butanoic acid + 2 H+ + NADH | cytosol | - | - | -
Acetolactate synthase | (S)-2-Acetolactate + Thiamine diphosphate ⇌ Hydroxy ethyl Thiamin diphosphate + Pyruvate | cytosol | 2.2.1.6 | k141_320_1 | -
O3-Acetyl-L-serine acetate-lyase (adding hydrogen sulfide) | O-Acetyl-L-serine + Reduced thioredoxin + Thiosulfate → Acetate + L-Cysteine + Sulfite + Oxidized thioredoxin + H+ | cytosol | - | k141_196_162 | -
Aspartate transaminase | 2-Oxoglutarate + L-Cysteine → L-Glutamate + Mercaptopyruvate | cytosol | - | k141_374_12 | -
Aminopeptidase | Ala L glu L + H2O ⇌ L-Alanine + L-Glutamate | cytosol | - | k141_196_84 | -
L-alanine dehydrogenase | L-Alanine + H2O + NAD+ → H+ + NADH + Ammonium + Pyruvate | cytosol | 1.4.1.1 | k141_210_35 | -
Aminopeptidase | Ala L asp L + H2O ⇌ L-Alanine + L-Aspartate | cytosol | - | k141_196_84 | -
Aminopeptidase | H2O + H+ + Met L ala L C8H16N2O3S ⇌ L-Alanine + L-Methionine | cytosol | - | k141_196_84 | -
Aminopeptidase | Gly asp L + H2O ⇌ L-Aspartate + Glycine | cytosol | - | k141_196_84 | -
Argininosuccinate synthase, reversible | L-Aspartate + ATP + L-Citrulline → AMP + N(omega)-(L-Arginino)succinate + Diphosphate + H+ | cytosol | - | k141_276_3 | -
L-Aspartate 2-oxoglutarate aminotransferase | L-Arogenate + Oxaloacetate ⇌ L-Aspartate + Prephenate + H+ | cytosol | - | k141_342_113 | -
Aminopeptidase | Gly asn L + H2O ⇌ L-Asparagine + Glycine | cytosol | - | k141_196_84 | -
Aminopeptidase | Gly glu L + H2O ⇌ L-Glutamate + Glycine | cytosol | - | k141_196_84 | -
Aminopeptidase | Gly pro L C7H12N2O3 + H2O → Glycine + H+ + L-Proline | cytosol | - | k141_196_84 | -
Proline oxidase (L-proline, NADP) | NADP+ + L-Proline → 1-Pyrroline-5-carboxylate + 2 H+ + NADPH | cytosol | 1.5.1.2 | k141_292_20 | -
Aminopeptidase | H2O + Proline-histidine-glutamine tripeptide → L-Glutamate + L-Histidine + L-Proline | cytosol | - | k141_196_84 | -
Aminopeptidase | H2O + Serine-glutamine-glycine tripeptide → L-Glutamate + Glycine + L-Serine | cytosol | - | k141_196_84 | -
Aspartate-semialdehyde dehydrogenase | 4-Phospho-L-aspartate + NADPH + H+ ⇌ L-Aspartate 4-semialdehyde + NADP+ + Phosphate | cytosol | - | k141_342_163 | -
Carboxyspermidine dehydrogenase | L-Aspartate 4-semialdehyde + H+ + NADPH + Putrescine → Carboxyspermidine + H2O + NADP+ | cytosol | 1.5.1.43 | k141_453_5 | -
Carboxynorspermidine decarboxylase | Carboxyspermidine + H+ → CO2 + Spermidine | cytosol | 4.1.1.96 | k141_206_29 | -
Carbamoyl-phosphate synthase (glutamine-hydrolysing) | 2 ATP + L-Glutamine + H2O + Bicarbonate → 2 ADP + Carbamoyl phosphate + L-Glutamate + 2 H+ + Phosphate | cytosol | - | k141_386_64 and k141_386_65 | -
Cystathionine gamma-lyase | O-Acetyl-L-serine + L-Homocysteine → Acetate + L-Cystathionine + H+ | cytosol | - | k141_199_15 | -
3-deoxy-D-arabino-heptulosonate 7-phosphate synthetase | D-Erythrose 4-phosphate + H2O + Phosphoenolpyruvate → 2-Dehydro-3-deoxy-D-arabino-heptonate 7-phosphate + Phosphate | cytosol | - | k141_316_45 | -
3-dehydroquinate synthase | 2-Dehydro-3-deoxy-D-arabino-heptonate 7-phosphate → 3-Dehydroquinate + Phosphate | cytosol | - | k141_196_197 | -
Homocitrate synthase | Acetyl-CoA + 2-Oxoglutarate + H2O + 2 H+ → CoA + 2 Hydroxybutane 1 2 4 tricarboxylate C7H7O7 | cytosol | - | k141_2_1 or k141_2_4 | -
Histidinol-phosphatase | H2O + L-Histidinol phosphate → L-Histidinol + Phosphate | cytosol | - | k141_196_119 | -
L-Histidinol NAD oxidoreductase | L-Histidinol + NAD+ → H+ + L-Histidinal + NADH | cytosol | - | k141_215_20 | -
L-Histidinal NAD oxidoreductase | H2O + L-Histidinal + NAD+ → 2 H+ + L-Histidine + NADH | cytosol | - | k141_215_20 | -
3-isopropylmalate dehydrogenase | 3-Carboxy-2-hydroxy-4-methylpentanoate + NAD+ → (2S)-2-isopropyl-3-oxosuccinate + H+ + NADH | cytosol | - | k141_2_5 | -
(2S)-2-isopropyl-3-oxosuccinate decarboxylation (spontaneous) | (2S)-2-isopropyl-3-oxosuccinate + H+ → 4-Methyl-2-oxopentanoate + CO2 | cytosol | - | - | -
LL-diaminopimelate aminotransferase | LL-2,6-Diaminoheptanedioate + 2-Oxoglutarate → L-Glutamate + H2O + H+ + 2,3,4,5-Tetrahydrodipicolinate | cytosol | 2.6.1.83 | k141_191_2 | -
Pyridoxal-5-phosphate synthase | Glyceraldehyde 3-phosphate + L-Glutamine + Alpha-D-Ribose 5-phosphate → L-Glutamate + 3 H2O + H+ + Phosphate + Pyridoxal 5'-phosphate | cytosol | - | k141_342_4 and k141_342_5 | -
Pyridoxal-5-phosphate synthase | Glyceraldehyde 3-phosphate + L-Glutamine + D-Ribulose 5-phosphate → L-Glutamate + 3 H2O + H+ + Phosphate + Pyridoxal 5'-phosphate | cytosol | - | k141_342_4 and k141_342_5 | -
Phosphoribosyl-ATP pyrophosphatase | H2O + 1-(5-Phosphoribosyl)-ATP → Diphosphate + 1-(5-Phosphoribosyl)-AMP + H+ | cytosol | - | k141_103_11 | -
2 oxobutanoyl coa phosphotransacetylation | 2-Methylbutanoyl-CoA + Phosphate → 2 methylbutanoyl p + CoA | cytosol | - | k141_186_60 | -
2 methylbutanoyl p acyl kinase | 2 methylbutanoyl p + ADP → 2 methyl butanoic acid + ATP | cytosol | - | k141_232_9 | -
Isovaleryl coa phosphotransacetylation | Isovaleryl-CoA + Phosphate → CoA + Isovaleryl phosphate | cytosol | - | k141_186_60 | -
Isovaleryl p acyl kinase | ADP + Isovaleryl phosphate → 3 methylbutanoic acid + ATP | cytosol | - | k141_232_9 | -
Isobutyryl phosphotransacetylase | Isobutyryl-CoA + Phosphate → CoA + Isobutyryl phosphate | cytosol | - | k141_186_60 | -
Isobutyryl p acyl kinase | ADP + Isobutyryl phosphate → 2 methylpropanoic acid + ATP | cytosol | - | k141_232_9 | -
2 methylpropanoic acid transport H symport | 2 methylpropanoic acid [cytosol] + H+ [cytosol] ⇌ 2 methylpropanoic acid [extracellular space] + H+ [extracellular space] | several | - | - | -
PUTA3 | L-Glutamate 5-semialdehyde + H2O + NAD+ → L-Glutamate + 2 H+ + NADH | cytosol | 1.2.1.88, 1.5.1.12 | k141_292_20 | -
Shikimate kinase | ATP + Shikimate → ADP + Shikimate 5-phosphate + H+ | cytosol | - | k141_452_101 | -
3-phosphoshikimate 1-carboxyvinyltransferase | Phosphoenolpyruvate + Shikimate 5-phosphate ⇌ 5-O-(1-Carboxyvinyl)-3-phosphoshikimate + Phosphate | cytosol | - | k141_196_198 | -
Chorismate synthase | 5-O-(1-Carboxyvinyl)-3-phosphoshikimate → Chorismate + Phosphate | cytosol | - | k141_196_196 | -
Phosphoserine:homoserine phosphotransferase | L-Homoserine + O-Phospho-L-serine → O-Phospho-L-homoserine + L-Serine | cytosol | - | - | -